modelPtHT (jdtibochab/sensitivityAnalysis), a genome-scale metabolic model of Phaeodactylum tricornutum CCAP 1055/1: subsystems with one or two reactions

Starch and sucrose metabolism
- H2O + 2 NAD+ + UDPglucose -> 3 H+ + 2 NADH + UDP-D-glucuronate in the cytosol. UDPglucose 6-dehydrogenase (EC 1.1.1.22), encoded by PHATRDRAFT_18745.
- H2O + D-Glucose 6-phosphate + UDPglucose -> H+ + Phosphate + UDP + Trehalose in the cytosol. Trehalose-6-phosphate synthase/phosphatase, encoded by PHATRDRAFT_20504 or PHATRDRAFT_15140.

Amino acid metabolism: Homoserine biosynthesis
- ATP + L-Aspartate -> ADP + 4-Phospho-L-aspartate in the chloroplast. Aspartate kinase (EC 2.7.2.4), encoded by PHATRDRAFT_22113 or PHATRDRAFT_52316.
- H+ + NADH + L-Aspartate 4-semialdehyde <-> NAD+ + L-Homoserine in the chloroplast. Homoserine dehydrogenase (EC 1.1.1.3), encoded by PHATRDRAFT_26813 or PHATRDRAFT_22113.

Amino acid metabolism: Phenylalanine metabolism
- 4a-Hydroxytetrahydrobiopterin -> H2O + 6,7-Dihydrobiopterin in the mitochondrion. 4a-hydroxytetrahydrobiopterin dehydratase, encoded by PHATRDRAFT_14356.

Galactose metabolism
- H+ + UTP + D-Glucose 6-phosphate -> Diphosphate + UDPglucose in the cytosol. UDP-Glucose-Pyrophosphorylase/Phosphoglucomutase fusion protein, encoded by UGP/PGM [Phatr3_EG02613].

Cofactor biosynthesis: Lipoate biosynthesis
- 2 Reduced ferredoxin + 2 S-Adenosyl-L-methionine + 2 L-Cysteine + Octanoyl-ACP (n-C8:0ACP) -> 2 Oxidized ferredoxin + 2 L-Alanine + 2 L-Methionine + Lipoyl-[acp] + 2 5'-Deoxyadenosine in the mitochondrion. Octanoyl-[acp]:sulfur sulfurtransferase, encoded by (PHATRDRAFT_18029 and IscS [PHATRDRAFT_34119] and PHATRDRAFT_16693) or (PHATRDRAFT_18029 and IscS [PHATRDRAFT_34119] and PHATRDRAFT_7780) or (PHATRDRAFT_28652 and IscS [PHATRDRAFT_34119] and PHATRDRAFT_16693) or (PHATRDRAFT_28652 and IscS [PHATRDRAFT_34119] and PHATRDRAFT_7780).
- Ammonium + Lipoyl-[acp] -> H+ + Lipoamide + Acyl carrier protein in the mitochondrion. Lipoyl-ACP:protein lipoyltransferase, encoded by PHATRDRAFT_51454.

Amino acid metabolism: Tryptophan metabolism
- H2O + L-Tryptophan -> Ammonium + Pyruvate + Indole in the cytosol. Tryptophanase (L-tryptophan) (EC 4.1.99.1), encoded by PHATRDRAFT_49505.

Amino acid metabolism: Homocysteine biosynthesis
- L-Cysteine + O Acetyl L homoserine -> H+ + Acetate + L-Cystathionine in the mitochondrion. Cystathionine gamma-synthase, encoded by PHATRDRAFT_49903.

Metabolism of other amino acids: beta-Alanine metabolism
- H2O + NAD+ + Beta-Aminopropion aldehyde -> 2 H+ + NADH + Beta-Alanine in the cytosol. Beta-Aminopropion aldehyde NAD+ oxidoreductase, encoded by PHATRDRAFT_16540.

Transport, thylakoid
- O2 [chloroplast] <-> O2 [thylakoid lumen]. O2 transport (diffusion), Thylakoid Lumen, no gene assigned.
- H2O [thylakoid lumen] <-> H2O [chloroplast]. H2O transport by passive diffusion, Thylakoid Lumen, no gene assigned.

Plastoquinol biosynthesis
- S-Adenosyl-L-methionine + 2-Methyl-6-solanyl-1,4-benzoquinol -> H+ + S-Adenosyl-L-homocysteine + Plastoquinol in the chloroplast. S-adenosyl-L-methionine:2-methyl-6-solanyl-1,4-benzoquinol C3-methyltransferase, encoded by PHATRDRAFT_33530.

Phylloquinone biosynthesis
- NADP+ + Phytyl diphosphate + 1,4-Dihydroxy-2-naphthoate -> NADPH + Diphosphate + CO2 + Demethylphylloquinone in the chloroplast. 1,4-dihydroxy-2-naphthoate phytyltransferase, encoded by PHATRDRAFT_44670.
- S-Adenosyl-L-methionine + Demethylphylloquinone -> H+ + S-Adenosyl-L-homocysteine + Phylloquinone in the chloroplast. S-adenosylmethione:2-demthylphylloquinone methyltransferase, encoded by PHATRDRAFT_20833.

Sulfolipid biosynthesis
- 2 H+ + O2 + 2 Reduced ferredoxin + Sulfoquinovosyl diacylglycerol(16:1(9Z)/16:0) -> 2 H2O + 2 Oxidized ferredoxin + Sulfoquinovosyl diacylglycerol(16:2(9Z,12Z)/16:0) in the chloroplast. Delta-12 desaturase (16:2(9Z,12Z)/16:0)(SQDG sn-1), encoded by PTD12 [PHATRDRAFT_48423].
- 1-(5Z,8Z,11Z,14Z,17Z)-Eicosapentaenoyl-sn-glycerol-3-phosphate + Sulfoquinovosyl diacylglycerol(20:5(5Z,8Z,11Z,14Z,17Z)/16:0) -> Glycerol 3-phosphate + 2-O-acyl-sulfoquinovosyl diacylglycerol(20:5(5Z,8Z,11Z,14Z,17Z)/16:0/2-O-20:5(5Z,8Z,11Z,14Z,17Z)) in the chloroplast. Sulfoquinovosyl diacylglycerol-2-O-acyl transferase (20:5(5Z,8Z,11Z,14Z,17Z)/16:0)(SQDG-2-O-20:5(5Z,8Z,11Z,14Z,17Z)), no gene assigned.

Modeling: Biomass
- 0.0149862 ATP [cytosol] + 0.181665 L-Glutamate [cytosol] + 0.0785402 L-Glutamine [cytosol] + 0.0142647 GTP [cytosol] + 0.161965 L-Aspartate [cytosol] + 0.0149862 UTP [cytosol] + 0.0142647 CTP [cytosol] + 0.108541 L-Arginine [cytosol] + 0.096135 L-Serine [cytosol] + 0.184549 L-Alanine [cytosol] + 0.00981022 L-Cysteine [cytosol] + 0.00200541 DGTP [cytosol] + 0.183343 Glycine [cytosol] + 0.0178747 L-Histidine [cytosol] + 0.0349863 L-Tyrosine [cytosol] + 0.0675956 L-Asparagine [cytosol] + 0.134408 L-Leucine [cytosol] + 0.0757078 L-Proline [cytosol] + 0.0947928 L-Threonine [cytosol] + 0.0770201 L-Isoleucine [cytosol] + 0.0252248 L-Methionine [cytosol] + 0.108226 L-Valine [cytosol] + 0.0155135 L-Tryptophan [cytosol] + 0.0683551 L-Phenylalanine [cytosol] + 0.0567653 L-Lysine [cytosol] + 7.16215e-05 Phosphatidylcholine(14:0/14:0) [cytosol] + 0.00138564 Phosphatidylcholine(14:0/16:0) [cytosol] + 0.0018284 Phosphatidylcholine(14:0/16:1(9Z)) [cytosol] + 3.92122e-05 Phosphatidylcholine(14:0/18:0) [cytosol] + 4.32427e-05 Phosphatidylcholine(14:0/18:1(9Z)) [cytosol] + 0.000249158 Phosphatidylcholine(14:0/20:5(5Z,8Z,11Z,14Z,17Z)) [cytosol] + 4.30102e-05 Phosphatidylcholine(14:0/22:6(4Z,7Z,10Z,13Z,16Z,19Z)) [cytosol] + 0.00138564 Phosphatidylcholine(16:0/14:0) [cytosol] + 0.00269965 Phosphatidylcholine(16:0/16:0) [cytosol] + 0.00314242 Phosphatidylcholine(16:0/16:1(9Z)) [cytosol] + 0.00135323 Phosphatidylcholine(16:0/18:0) [cytosol] + 0.00135726 Phosphatidylcholine(16:0/18:1(9Z)) [cytosol] + 0.00156318 Phosphatidylcholine(16:0/20:5(5Z,8Z,11Z,14Z,17Z)) [cytosol] + 0.00135703 Phosphatidylcholine(16:0/22:6(4Z,7Z,10Z,13Z,16Z,19Z)) [cytosol] + 0.0018284 Phosphatidylcholine(16:1(9Z)/14:0) [cytosol] + 0.00314242 Phosphatidylcholine(16:1(9Z)/16:0) [cytosol] + 0.00358519 Phosphatidylcholine(16:1(9Z)/16:1(9Z)) [cytosol] + 0.00179601 Phosphatidylcholine(16:1(9Z)/18:0) [cytosol] + 0.00180004 Phosphatidylcholine(16:1(9Z)/18:1(9Z)) [cytosol] + 0.00200593 Phosphatidylcholine(16:1(9Z)/20:5(5Z,8Z,11Z,14Z,17Z)) [cytosol] + 0.0017998 Phosphatidylcholine(16:1(9Z)/22:6(4Z,7Z,10Z,13Z,16Z,19Z)) [cytosol] + 3.92122e-05 Phosphatidylcholine(18:0/14:0) [cytosol] + 0.00135323 Phosphatidylcholine(18:0/16:0) [cytosol] + 0.00179601 Phosphatidylcholine(18:0/16:1(9Z)) [cytosol] + 6.80297e-06 Phosphatidylcholine(18:0/18:0) [cytosol] + 1.08334e-05 Phosphatidylcholine(18:0/18:1(9Z)) [cytosol] + 0.00021675 Phosphatidylcholine(18:0/20:5(5Z,8Z,11Z,14Z,17Z)) [cytosol] + 1.06009e-05 Phosphatidylcholine(18:0/22:6(4Z,7Z,10Z,13Z,16Z,19Z)) [cytosol] + 4.32427e-05 Phosphatidylcholine(18:1(9Z)/14:0) [cytosol] + 0.00135726 Phosphatidylcholine(18:1(9Z)/16:0) [cytosol] + 0.00180004 Phosphatidylcholine(18:1(9Z)/16:1(9Z)) [cytosol] + 1.08334e-05 Phosphatidylcholine(18:1(9Z)/18:0) [cytosol] + 1.48637e-05 Phosphatidylcholine(18:1(9Z)/18:1(9Z)) [cytosol] + 0.00022078 Phosphatidylcholine(18:1(9Z)/20:5(5Z,8Z,11Z,14Z,17Z)) [cytosol] + 1.46314e-05 Phosphatidylcholine(18:1(9Z)/22:6(4Z,7Z,10Z,13Z,16Z,19Z)) [cytosol] + 0.000249158 Phosphatidylcholine(20:5(5Z,8Z,11Z,14Z,17Z)/14:0) [cytosol] + 0.00156318 Phosphatidylcholine(20:5(5Z,8Z,11Z,14Z,17Z)/16:0) [cytosol] + 0.00200593 Phosphatidylcholine(20:5(5Z,8Z,11Z,14Z,17Z)/16:1(9Z)) [cytosol] + 0.00021675 Phosphatidylcholine(20:5(5Z,8Z,11Z,14Z,17Z)/18:0) [cytosol] + 0.00022078 Phosphatidylcholine(20:5(5Z,8Z,11Z,14Z,17Z)/18:1(9Z)) [cytosol] + 0.000426696 Phosphatidylcholine(20:5(5Z,8Z,11Z,14Z,17Z)/20:5(5Z,8Z,11Z,14Z,17Z)) [cytosol] + 0.000220547 Phosphatidylcholine(20:5(5Z,8Z,11Z,14Z,17Z)/22:6(4Z,7Z,10Z,13Z,16Z,19Z)) [cytosol] + 4.30102e-05 Phosphatidylcholine(22:6(4Z,7Z,10Z,13Z,16Z,19Z)/14:0) [cytosol] + 0.00135703 Phosphatidylcholine(22:6(4Z,7Z,10Z,13Z,16Z,19Z)/16:0) [cytosol] + 0.0017998 Phosphatidylcholine(22:6(4Z,7Z,10Z,13Z,16Z,19Z)/16:1(9Z)) [cytosol] + 1.06009e-05 Phosphatidylcholine(22:6(4Z,7Z,10Z,13Z,16Z,19Z)/18:0) [cytosol] + 1.46314e-05 Phosphatidylcholine(22:6(4Z,7Z,10Z,13Z,16Z,19Z)/18:1(9Z)) [cytosol] + 0.000220547 Phosphatidylcholine(22:6(4Z,7Z,10Z,13Z,16Z,19Z)/20:5(5Z,8Z,11Z,14Z,17Z)) [cytosol] + 1.43989e-05 Phosphatidylcholine(22:6(4Z,7Z,10Z,13Z,16Z,19Z)/22:6(4Z,7Z,10Z,13Z,16Z,19Z)) [cytosol] + 5.26939e-05 Phosphatidylcholine(14:0/18:2(9Z,12Z)) [cytosol] + 0.00136671 Phosphatidylcholine(16:0/18:2(9Z,12Z)) [cytosol] + 0.00180947 Phosphatidylcholine(16:1(9Z)/18:2(9Z,12Z)) [cytosol] + 2.02846e-05 Phosphatidylcholine(18:0/18:2(9Z,12Z)) [cytosol] + 5.26939e-05 Phosphatidylcholine(18:2(9Z,12Z)/14:0) [cytosol] + 0.00136671 Phosphatidylcholine(18:2(9Z,12Z)/16:0) [cytosol] + 0.00180947 Phosphatidylcholine(18:2(9Z,12Z)/16:1(9Z)) [cytosol] + 2.02846e-05 Phosphatidylcholine(18:2(9Z,12Z)/18:0) [cytosol] + 2.43151e-05 Phosphatidylcholine(18:2(9Z,12Z)/18:1(9Z)) [cytosol] + 3.37662e-05 Phosphatidylcholine(18:2(9Z,12Z)/18:2(9Z,12Z)) [cytosol] + 2.43151e-05 Phosphatidylcholine(18:1(9Z)/18:2(9Z,12Z)) [cytosol] + 0.000230231 Phosphatidylcholine(18:2(9Z,12Z)/20:5(5Z,8Z,11Z,14Z,17Z)) [cytosol] + 2.40825e-05 Phosphatidylcholine(18:2(9Z,12Z)/22:6(4Z,7Z,10Z,13Z,16Z,19Z)) [cytosol] + 0.000230231 Phosphatidylcholine(20:5(5Z,8Z,11Z,14Z,17Z)/18:2(9Z,12Z)) [cytosol] + 2.40825e-05 Phosphatidylcholine(22:6(4Z,7Z,10Z,13Z,16Z,19Z)/18:2(9Z,12Z)) [cytosol] + 3.61899e-05 Phosphatidylcholine(14:0/18:3(6Z,9Z,12Z)) [cytosol] + 0.0013502 Phosphatidylcholine(16:0/18:3(6Z,9Z,12Z)) [cytosol] + 0.00179297 Phosphatidylcholine(16:1(9Z)/18:3(6Z,9Z,12Z)) [cytosol] + 3.78058e-06 Phosphatidylcholine(18:0/18:3(6Z,9Z,12Z)) [cytosol] + 1.72622e-05 Phosphatidylcholine(18:2(9Z,12Z)/18:3(6Z,9Z,12Z)) [cytosol] + 7.81102e-06 Phosphatidylcholine(18:1(9Z)/18:3(6Z,9Z,12Z)) [cytosol] + 0.000213727 Phosphatidylcholine(20:5(5Z,8Z,11Z,14Z,17Z)/18:3(6Z,9Z,12Z)) [cytosol] + 7.57851e-06 Phosphatidylcholine(22:6(4Z,7Z,10Z,13Z,16Z,19Z)/18:3(6Z,9Z,12Z)) [cytosol] + 4.78214e-05 Phosphatidylcholine(14:0/18:3(9Z,12Z,15Z)) [cytosol] + 0.00136184 Phosphatidylcholine(16:0/18:3(9Z,12Z,15Z)) [cytosol] + 0.0018046 Phosphatidylcholine(16:1(9Z)/18:3(9Z,12Z,15Z)) [cytosol] + 1.54122e-05 Phosphatidylcholine(18:0/18:3(9Z,12Z,15Z)) [cytosol] + 2.88938e-05 Phosphatidylcholine(18:2(9Z,12Z)/18:3(9Z,12Z,15Z)) [cytosol] + 1.94427e-05 Phosphatidylcholine(18:1(9Z)/18:3(9Z,12Z,15Z)) [cytosol] + 0.000225359 Phosphatidylcholine(20:5(5Z,8Z,11Z,14Z,17Z)/18:3(9Z,12Z,15Z)) [cytosol] + 1.92101e-05 Phosphatidylcholine(22:6(4Z,7Z,10Z,13Z,16Z,19Z)/18:3(9Z,12Z,15Z)) [cytosol] + 3.58108e-05 Phosphatidylcholine(14:0/20:4(5Z,8Z,11Z,14Z)) [cytosol] + 0.00134983 Phosphatidylcholine(16:0/20:4(5Z,8Z,11Z,14Z)) [cytosol] + 0.00179259 Phosphatidylcholine(16:1(9Z)/20:4(5Z,8Z,11Z,14Z)) [cytosol] + 3.40149e-06 Phosphatidylcholine(18:0/20:4(5Z,8Z,11Z,14Z)) [cytosol] + 1.68831e-05 Phosphatidylcholine(18:2(9Z,12Z)/20:4(5Z,8Z,11Z,14Z)) [cytosol] + 7.43193e-06 Phosphatidylcholine(18:1(9Z)/20:4(5Z,8Z,11Z,14Z)) [cytosol] + 0.000213348 Phosphatidylcholine(20:5(5Z,8Z,11Z,14Z,17Z)/20:4(5Z,8Z,11Z,14Z)) [cytosol] + 7.19944e-06 Phosphatidylcholine(22:6(4Z,7Z,10Z,13Z,16Z,19Z)/20:4(5Z,8Z,11Z,14Z)) [cytosol] + 3.75578e-05 Phosphatidylethanolamine (ditetradecanoyl, n-C14:0) [cytosol] + 0.000608299 Phosphatidylethanolamine(14:0/16:0) [cytosol] + 0.00128612 Phosphatidylethanolamine(14:0/16:1(9Z)) [cytosol] + 4.04766e-05 Phosphatidylethanolamine(14:0/18:0) [cytosol] + 4.62616e-05 Phosphatidylethanolamine(14:0/18:1(9Z)) [cytosol] + 0.000887583 Phosphatidylethanolamine(14:0/20:5(5Z,8Z,11Z,14Z,17Z)) [cytosol] + 5.43404e-05 Phosphatidylethanolamine(14:0/22:6(4Z,7Z,10Z,13Z,16Z,19Z)) [cytosol] + 0.000608299 Phosphatidylethanolamine(16:0/14:0) [cytosol] + 0.000570739 Phosphatidylethanolamine (dihexadecanoyl, n-C16:0) [cytosol] + 0.00181929 Phosphatidylethanolamine(16:0/16:1(9Z)) [cytosol] + 0.000573659 Phosphatidylethanolamine(16:0/18:0) [cytosol] + 0.000579444 Phosphatidylethanolamine(16:0/18:1(9Z)) [cytosol] + 0.00142077 Phosphatidylethanolamine(16:0/20:5(5Z,8Z,11Z,14Z,17Z)) [cytosol] + 0.000587522 Phosphatidylethanolamine(16:0/22:6(4Z,7Z,10Z,13Z,16Z,19Z)) [cytosol] + 0.00128612 Phosphatidylethanolamine(16:1(9Z)/14:0) [cytosol] + 0.00181929 Phosphatidylethanolamine(16:1(9Z)/16:0) [cytosol] + 0.00124855 Phosphatidylethanolamine (dihexadec-9enoyl, n-C16:1) [cytosol] + 0.00125148 Phosphatidylethanolamine(16:1(9Z)/18:0) [cytosol] + 0.00125727 Phosphatidylethanolamine(16:1(9Z)/18:1(9Z)) [cytosol] + 0.00209857 Phosphatidylethanolamine(16:1(9Z)/20:5(5Z,8Z,11Z,14Z,17Z)) [cytosol] + 0.00126534 Phosphatidylethanolamine(16:1(9Z)/22:6(4Z,7Z,10Z,13Z,16Z,19Z)) [cytosol] + 4.04766e-05 Phosphatidylethanolamine(18:0/14:0) [cytosol] + 0.000573659 Phosphatidylethanolamine(18:0/16:0) [cytosol] + 0.00125148 Phosphatidylethanolamine(18:0/16:1(9Z)) [cytosol] + 2.91882e-06 Phosphatidylethanolamine (dioctadecanoyl, n-C18:0) [cytosol] + 1.16228e-05 Phosphatidylethanolamine (18:0/18:1(9Z)) [cytosol] + 0.000852943 Phosphatidylethanolamine(18:0/20:5(5Z,8Z,11Z,14Z,17Z)) [cytosol] + 1.97015e-05 Phosphatidylethanolamine(18:0/22:6(4Z,7Z,10Z,13Z,16Z,19Z)) [cytosol] + 4.62616e-05 Phosphatidylethanolamine(18:1(9Z)/14:0) [cytosol] + 0.000579444 Phosphatidylethanolamine(18:1(9Z)/16:0) [cytosol] + 0.00125727 Phosphatidylethanolamine(18:1(9Z)/16:1(9Z)) [cytosol] + 1.16228e-05 Phosphatidylethanolamine(18:1(9Z)/18:0) [cytosol] + 1.74079e-05 Phosphatidylethanolamine(18:1(9Z)/18:1(9Z)) [cytosol] + 0.000858729 Phosphatidylethanolamine(18:1(9Z)/20:5(5Z,8Z,11Z,14Z,17Z)) [cytosol] + 2.54865e-05 Phosphatidylethanolamine(18:1(9Z)/22:6(4Z,7Z,10Z,13Z,16Z,19Z)) [cytosol] + 0.000887583 Phosphatidylethanolamine(20:5(5Z,8Z,11Z,14Z,17Z)/14:0) [cytosol] + 0.00142077 Phosphatidylethanolamine(20:5(5Z,8Z,11Z,14Z,17Z)/16:0) [cytosol] + 0.00209857 Phosphatidylethanolamine(20:5(5Z,8Z,11Z,14Z,17Z)/16:1(9Z)) [cytosol] + 0.000852943 Phosphatidylethanolamine(20:5(5Z,8Z,11Z,14Z,17Z)/18:0) [cytosol] + 0.000858729 Phosphatidylethanolamine(20:5(5Z,8Z,11Z,14Z,17Z)/18:1(9Z)) [cytosol] + 0.00170005 Phosphatidylethanolamine(20:5(5Z,8Z,11Z,14Z,17Z)/20:5(5Z,8Z,11Z,14Z,17Z)) [cytosol] + 0.000866806 Phosphatidylethanolamine(20:5(5Z,8Z,11Z,14Z,17Z)/22:6(4Z,7Z,10Z,13Z,16Z,19Z)) [cytosol] + 5.43404e-05 Phosphatidylethanolamine(22:6(4Z,7Z,10Z,13Z,16Z,19Z)/14:0) [cytosol] + 0.000587522 Phosphatidylethanolamine(22:6(4Z,7Z,10Z,13Z,16Z,19Z)/16:0) [cytosol] + 0.00126534 Phosphatidylethanolamine(22:6(4Z,7Z,10Z,13Z,16Z,19Z)/16:1(9Z)) [cytosol] + 1.97015e-05 Phosphatidylethanolamine(22:6(4Z,7Z,10Z,13Z,16Z,19Z)/18:0) [cytosol] + 2.54865e-05 Phosphatidylethanolamine(22:6(4Z,7Z,10Z,13Z,16Z,19Z)/18:1(9Z)) [cytosol] + 0.000866806 Phosphatidylethanolamine(22:6(4Z,7Z,10Z,13Z,16Z,19Z)/20:5(5Z,8Z,11Z,14Z,17Z)) [cytosol] + 3.35653e-05 Phosphatidylethanolamine(22:6(4Z,7Z,10Z,13Z,16Z,19Z)/22:6(4Z,7Z,10Z,13Z,16Z,19Z)) [cytosol] + 5.7891e-05 Phosphatidylethanolamine(14:0/18:2(9Z,12Z)) [cytosol] + 0.000591073 Phosphatidylethanolamine(16:0/18:2(9Z,12Z)) [cytosol] + 0.0012689 Phosphatidylethanolamine(16:1(9Z)/18:2(9Z,12Z)) [cytosol] + 2.32519e-05 Phosphatidylethanolamine(18:0/18:2(9Z,12Z)) [cytosol] + 5.7891e-05 Phosphatidylethanolamine(18:2(9Z,12Z)/14:0) [cytosol] + 0.000591073 Phosphatidylethanolamine(18:2(9Z,12Z)/16:0) [cytosol] + 0.0012689 Phosphatidylethanolamine(18:2(9Z,12Z)/16:1(9Z)) [cytosol] + 2.32519e-05 Phosphatidylethanolamine(18:2(9Z,12Z)/18:0) [cytosol] + 2.90371e-05 Phosphatidylethanolamine(18:2(9Z,12Z)/18:1(9Z)) [cytosol] + 4.06662e-05 Phosphatidylethanolamine(18:2(9Z,12Z)/18:2(9Z,12Z)) [cytosol] + 2.90371e-05 Phosphatidylethanolamine(18:1(9Z)/18:2(9Z,12Z)) [cytosol] + 0.000870358 Phosphatidylethanolamine(18:2(9Z,12Z)/20:5(5Z,8Z,11Z,14Z,17Z)) [cytosol] + 3.71157e-05 Phosphatidylethanolamine(18:2(9Z,12Z)/22:6(4Z,7Z,10Z,13Z,16Z,19Z)) [cytosol] + 0.000870358 Phosphatidylethanolamine(20:5(5Z,8Z,11Z,14Z,17Z)/18:2(9Z,12Z)) [cytosol] + 3.71157e-05 Phosphatidylethanolamine(22:6(4Z,7Z,10Z,13Z,16Z,19Z)/18:2(9Z,12Z)) [cytosol] + 3.89188e-05 Phosphatidylethanolamine(14:0/18:3(6Z,9Z,12Z)) [cytosol] + 0.000572101 Phosphatidylethanolamine(16:0/18:3(6Z,9Z,12Z)) [cytosol] + 0.00124992 Phosphatidylethanolamine(16:1(9Z)/18:3(6Z,9Z,12Z)) [cytosol] + 4.27989e-06 Phosphatidylethanolamine(18:0/18:3(6Z,9Z,12Z)) [cytosol] + 2.16942e-05 Phosphatidylethanolamine(18:2(9Z,12Z)/18:3(6Z,9Z,12Z)) [cytosol] + 1.0065e-05 Phosphatidylethanolamine(18:1(9Z)/18:3(6Z,9Z,12Z)) [cytosol] + 0.000851386 Phosphatidylethanolamine(20:5(5Z,8Z,11Z,14Z,17Z)/18:3(6Z,9Z,12Z)) [cytosol] + 1.81437e-05 Phosphatidylethanolamine(22:6(4Z,7Z,10Z,13Z,16Z,19Z)/18:3(6Z,9Z,12Z)) [cytosol] + 4.94915e-05 Phosphatidylethanolamine(14:0/18:3(9Z,12Z,15Z)) [cytosol] + 0.000582672 Phosphatidylethanolamine(16:0/18:3(9Z,12Z,15Z)) [cytosol] + 0.00126049 Phosphatidylethanolamine(16:1(9Z)/18:3(9Z,12Z,15Z)) [cytosol] + 1.48524e-05 Phosphatidylethanolamine(18:0/18:3(9Z,12Z,15Z)) [cytosol] + 3.22667e-05 Phosphatidylethanolamine(18:2(9Z,12Z)/18:3(9Z,12Z,15Z)) [cytosol] + 2.06376e-05 Phosphatidylethanolamine(18:1(9Z)/18:3(9Z,12Z,15Z)) [cytosol] + 0.000861958 Phosphatidylethanolamine(20:5(5Z,8Z,11Z,14Z,17Z)/18:3(9Z,12Z,15Z)) [cytosol] + 2.87164e-05 Phosphatidylethanolamine(22:6(4Z,7Z,10Z,13Z,16Z,19Z)/18:3(9Z,12Z,15Z)) [cytosol] + 3.75578e-05 Phosphatidylethanolamine(14:0/20:4(5Z,8Z,11Z,14Z)) [cytosol] + 0.000570739 Phosphatidylethanolamine(16:0/20:4(5Z,8Z,11Z,14Z)) [cytosol] + 0.00124855 Phosphatidylethanolamine(16:1(9Z)/20:4(5Z,8Z,11Z,14Z)) [cytosol] + 2.91882e-06 Phosphatidylethanolamine(18:0/20:4(5Z,8Z,11Z,14Z)) [cytosol] + 2.0333e-05 Phosphatidylethanolamine(18:2(9Z,12Z)/20:4(5Z,8Z,11Z,14Z)) [cytosol] + 8.70387e-06 Phosphatidylethanolamine(18:1(9Z)/20:4(5Z,8Z,11Z,14Z)) [cytosol] + 0.000850025 Phosphatidylethanolamine(20:5(5Z,8Z,11Z,14Z,17Z)/20:4(5Z,8Z,11Z,14Z)) [cytosol] + 1.67827e-05 Phosphatidylethanolamine(22:6(4Z,7Z,10Z,13Z,16Z,19Z)/20:4(5Z,8Z,11Z,14Z)) [cytosol] + 0.000797137 Triacylglycerol (16:1(9Z)/20:4(5Z,8Z,11Z,14Z)/20:4(5Z,8Z,11Z,14Z)) [cytosol] + 0.000865478 Triacylglycerol (16:1(9Z)/14:0/18:3(6Z,9Z,12Z)) [cytosol] + 0.000983031 Triacylglycerol (16:0/16:0/18:3(6Z,9Z,12Z)) [cytosol] + 0.000865239 Triacylglycerol (14:0/20:4(5Z,8Z,11Z,14Z)/16:1(9Z)) [cytosol] + 0.000807278 Triacylglycerol (18:1(9Z)/16:1(9Z)/18:1(9Z)) [cytosol] + 0.000987864 Triacylglycerol (18:1(9Z)/16:0/16:0) [cytosol] + 0.000982793 Triacylglycerol (16:0/20:4(5Z,8Z,11Z,14Z)/16:0) [cytosol] + 0.00086954 Triacylglycerol (16:1(9Z)/14:0/18:2(9Z,12Z)) [cytosol] + 0.000987093 Triacylglycerol (16:0/16:0/18:2(9Z,12Z)) [cytosol] + 0.000155231 Triacylglycerol (18:2(9Z,12Z)/20:5(5Z,8Z,11Z,14Z,17Z)/20:4(5Z,8Z,11Z,14Z)) [cytosol] + 0.000159535 Triacylglycerol (18:2(9Z,12Z)/20:5(5Z,8Z,11Z,14Z,17Z)/18:2(9Z,12Z)) [cytosol] + 0.000155474 Triacylglycerol (18:2(9Z,12Z)/20:5(5Z,8Z,11Z,14Z,17Z)/18:3(6Z,9Z,12Z)) [cytosol] + 0.000933343 Triacylglycerol (14:0/14:0/16:1(9Z)) [cytosol] + 0.0010509 Triacylglycerol (16:0/14:0/16:0) [cytosol] + 0.000153404 Triacylglycerol (22:6(4Z,7Z,10Z,13Z,16Z,19Z)/20:5(5Z,8Z,11Z,14Z,17Z)/20:4(5Z,8Z,11Z,14Z)) [cytosol] + 0.000155882 Triacylglycerol (22:6(4Z,7Z,10Z,13Z,16Z,19Z)/20:5(5Z,8Z,11Z,14Z,17Z)/22:6(4Z,7Z,10Z,13Z,16Z,19Z)) [cytosol] + 0.000219272 Triacylglycerol (14:0/20:5(5Z,8Z,11Z,14Z,17Z)/18:3(6Z,9Z,12Z)) [cytosol] + 0.00128877 Triacylglycerol (16:0/16:1(9Z)/18:3(6Z,9Z,12Z)) [cytosol] + 0.00129284 Triacylglycerol (18:2(9Z,12Z)/16:0/16:1(9Z)) [cytosol] + 0.000221506 Triacylglycerol (14:0/20:5(5Z,8Z,11Z,14Z,17Z)/22:6(4Z,7Z,10Z,13Z,16Z,19Z)) [cytosol] + 0.000223333 Triacylglycerol (14:0/20:5(5Z,8Z,11Z,14Z,17Z)/18:2(9Z,12Z)) [cytosol] + 0.000158474 Triacylglycerol (18:1(9Z)/20:5(5Z,8Z,11Z,14Z,17Z)/22:6(4Z,7Z,10Z,13Z,16Z,19Z)) [cytosol] + 0.00129284 Triacylglycerol (16:1(9Z)/16:0/18:2(9Z,12Z)) [cytosol] + 0.000219028 Triacylglycerol (14:0/20:5(5Z,8Z,11Z,14Z,17Z)/20:4(5Z,8Z,11Z,14Z)) [cytosol] + 0.000287129 Triacylglycerol (14:0/20:5(5Z,8Z,11Z,14Z,17Z)/14:0) [cytosol] + 0.00129361 Triacylglycerol (18:1(9Z)/16:0/16:1(9Z)) [cytosol] + 0.00128853 Triacylglycerol (16:1(9Z)/20:4(5Z,8Z,11Z,14Z)/16:0) [cytosol] + 0.00135664 Triacylglycerol (16:1(9Z)/14:0/16:0) [cytosol] + 0.00147419 Triacylglycerol (16:0/16:0/16:0) [cytosol] + 0.000642322 Triacylglycerol (16:0/20:5(5Z,8Z,11Z,14Z,17Z)/20:4(5Z,8Z,11Z,14Z)) [cytosol] + 0.000642565 Triacylglycerol (16:0/20:5(5Z,8Z,11Z,14Z,17Z)/18:3(6Z,9Z,12Z)) [cytosol] + 0.00159452 Triacylglycerol (16:1(9Z)/16:1(9Z)/18:3(6Z,9Z,12Z)) [cytosol] + 0.0006448 Triacylglycerol (16:0/20:5(5Z,8Z,11Z,14Z,17Z)/22:6(4Z,7Z,10Z,13Z,16Z,19Z)) [cytosol] + 0.000646627 Triacylglycerol (16:0/20:5(5Z,8Z,11Z,14Z,17Z)/18:2(9Z,12Z)) [cytosol] + 0.00159858 Triacylglycerol (16:1(9Z)/16:1(9Z)/18:2(9Z,12Z)) [cytosol] + 0.000710424 Triacylglycerol (14:0/20:5(5Z,8Z,11Z,14Z,17Z)/16:0) [cytosol] + 0.00159934 Triacylglycerol (18:1(9Z)/16:1(9Z)/16:1(9Z)) [cytosol] + 0.00159428 Triacylglycerol (16:1(9Z)/20:4(5Z,8Z,11Z,14Z)/16:1(9Z)) [cytosol] + 0.00177992 Triacylglycerol (16:0/16:1(9Z)/16:0) [cytosol] + 0.00166237 Triacylglycerol (16:1(9Z)/14:0/16:1(9Z)) [cytosol] + 0.000948306 Triacylglycerol (16:1(9Z)/20:5(5Z,8Z,11Z,14Z,17Z)/18:3(6Z,9Z,12Z)) [cytosol] + 0.000948065 Triacylglycerol (16:1(9Z)/20:5(5Z,8Z,11Z,14Z,17Z)/20:4(5Z,8Z,11Z,14Z)) [cytosol] + 0.000950541 Triacylglycerol (16:1(9Z)/20:5(5Z,8Z,11Z,14Z,17Z)/22:6(4Z,7Z,10Z,13Z,16Z,19Z)) [cytosol] + 0.000952368 Triacylglycerol (16:1(9Z)/20:5(5Z,8Z,11Z,14Z,17Z)/18:2(9Z,12Z)) [cytosol] + 0.000953138 Triacylglycerol (16:1(9Z)/20:5(5Z,8Z,11Z,14Z,17Z)/18:1(9Z)) [cytosol] + 0.00101616 Triacylglycerol (14:0/20:5(5Z,8Z,11Z,14Z,17Z)/16:1(9Z)) [cytosol] + 0.00113371 Triacylglycerol (16:0/20:5(5Z,8Z,11Z,14Z,17Z)/16:0) [cytosol] + 0.00208568 Triacylglycerol (16:0/16:1(9Z)/16:1(9Z)) [cytosol] + 0.000306157 Triacylglycerol (20:5(5Z,8Z,11Z,14Z,17Z)/20:5(5Z,8Z,11Z,14Z,17Z)/18:2(9Z,12Z)) [cytosol] + 0.000302096 Triacylglycerol (20:5(5Z,8Z,11Z,14Z,17Z)/20:5(5Z,8Z,11Z,14Z,17Z)/18:3(6Z,9Z,12Z)) [cytosol] + 0.00030433 Triacylglycerol (20:5(5Z,8Z,11Z,14Z,17Z)/20:5(5Z,8Z,11Z,14Z,17Z)/22:6(4Z,7Z,10Z,13Z,16Z,19Z)) [cytosol] + 0.000369954 Triacylglycerol (14:0/20:5(5Z,8Z,11Z,14Z,17Z)/20:5(5Z,8Z,11Z,14Z,17Z)) [cytosol] + 0.000306923 Triacylglycerol (18:1(9Z)/20:5(5Z,8Z,11Z,14Z,17Z)/20:5(5Z,8Z,11Z,14Z,17Z)) [cytosol] + 0.00143947 Triacylglycerol (16:1(9Z)/20:5(5Z,8Z,11Z,14Z,17Z)/16:0) [cytosol] + 0.000793248 Triacylglycerol (20:5(5Z,8Z,11Z,14Z,17Z)/20:5(5Z,8Z,11Z,14Z,17Z)/16:0) [cytosol] + 0.000793248 Triacylglycerol (16:0/20:5(5Z,8Z,11Z,14Z,17Z)/20:5(5Z,8Z,11Z,14Z,17Z)) [cytosol] + 0.0017452 Triacylglycerol (16:1(9Z)/20:5(5Z,8Z,11Z,14Z,17Z)/16:1(9Z)) [cytosol] + 0.0023914 Triacylglycerol (16:1(9Z)/16:1(9Z)/16:1(9Z)) [cytosol] + 0.00109899 Triacylglycerol (16:1(9Z)/20:5(5Z,8Z,11Z,14Z,17Z)/20:5(5Z,8Z,11Z,14Z,17Z)) [cytosol] + 0.000301853 Triacylglycerol (20:5(5Z,8Z,11Z,14Z,17Z)/20:5(5Z,8Z,11Z,14Z,17Z)/20:4(5Z,8Z,11Z,14Z)) [cytosol] + 0.000452778 Triacylglycerol (20:5(5Z,8Z,11Z,14Z,17Z)/20:5(5Z,8Z,11Z,14Z,17Z)/20:5(5Z,8Z,11Z,14Z,17Z)) [cytosol] + 0.00243915 1,2-Diacyl-3-O-galactosyl-sn-glycerol(14:0/16:0) [chloroplast] + 0.00356507 1,2-Diacyl-3-O-galactosyl-sn-glycerol(14:0/16:1(9Z)) [chloroplast] + 0.00556146 1,2-Diacyl-3-O-galactosyl-sn-glycerol(16:1(9Z)/16:0) [chloroplast] + 0.00334369 1,2-Diacyl-3-beta-D-galactosyl-sn-glycerol (n-C16 1) [chloroplast] + 0.00222754 Monogalactosyldiacylglycerol (1-(9Z)-octadecenoyl,2-hexadecanoyl, 18:1(9Z)/16:0) [chloroplast] + 0.00335347 Monogalactosyldiacylglycerol (1-(9Z)-octadecenoyl,2-(9Z)-hexadecenoyl, 18:1(9Z)/16:1(9Z)) [chloroplast] + 0.00507453 1,2-Diacyl-3-O-galactosyl-sn-glycerol(20:5(5Z,8Z,11Z,14Z,17Z)/16:0) [chloroplast] + 0.00620046 1,2-Diacyl-3-O-galactosyl-sn-glycerol(20:5(5Z,8Z,11Z,14Z,17Z)/16:1(9Z)) [chloroplast] + 0.000867869 1,2-Diacyl-3-O-galactosyl-sn-glycerol(14:0/16:2(9Z,12Z)) [chloroplast] + 0.00399018 1,2-Diacyl-3-O-galactosyl-sn-glycerol(16:1(9Z)/16:2(9Z,12Z)) [chloroplast] + 0.000656273 1,2-Diacyl-3-O-galactosyl-sn-glycerol(18:1(9Z)/16:2(9Z,12Z)) [chloroplast] + 0.00350327 1,2-Diacyl-3-O-galactosyl-sn-glycerol(20:5(5Z,8Z,11Z,14Z,17Z)/16:2(9Z,12Z)) [chloroplast] + 0.0114307 Digalactosyl-diacylglycerol(16:1(9Z)/16:0) [chloroplast] + 0.00563725 Digalactosyl-diacylglycerol(n-C16 1) [chloroplast] + 0.00565238 Digalactosyldiacylglycerol (1-(9Z)-octadecenoyl,2-(9Z)-hexadecenoyl, 18:1(9Z)/16:1(9Z)) [chloroplast] + 0.00703225 Digalactosyl-diacylglycerol(20:5(5Z,8Z,11Z,14Z,17Z)/16:0) [chloroplast] + 0.00687607 Digalactosyl-diacylglycerol(20:5(5Z,8Z,11Z,14Z,17Z)/16:1(9Z)) [chloroplast] + 0.00280481 Digalactosyl-diacylglycerol(18:1(9Z)/16:2(9Z,12Z)) [chloroplast] + 0.00402849 Digalactosyl-diacylglycerol(20:5(5Z,8Z,11Z,14Z,17Z)/16:2(9Z,12Z)) [chloroplast] + 0.00813793 Sulfoquinovosyl diacylglycerol(14:0/16:0) [chloroplast] + 0.00292074 Sulfoquinovosyl diacylglycerol(14:0/16:1(9Z)) [chloroplast] + 0.00979424 Sulfoquinovosyl diacylglycerol(16:1(9Z)/16:0) [chloroplast] + 0.00228852 Sulfoquinovosyldiacylglycerol (n-C16 1) [chloroplast] + 0.0183669 Sulfoquinovosyl diacylglycerol(20:5(5Z,8Z,11Z,14Z,17Z)/16:0) [chloroplast] + 0.0131498 Sulfoquinovosyl diacylglycerol(20:5(5Z,8Z,11Z,14Z,17Z)/16:1(9Z)) [chloroplast] + 0.00394684 Phosphatidylglycerol (dihexadecanoyl, n-C16:0) [chloroplast] + 0.00815485 Phosphatidylglycerol(16:1(9Z)/16:0) [chloroplast] + 0.00401573 Phosphatidylglycerol (1-(9Z)-octadecenoyl,2-hexadecanoyl, 18:1(9Z)/16:0) [chloroplast] + 0.0105745 Phosphatidylglycerol(20:5(5Z,8Z,11Z,14Z,17Z)/16:0) [chloroplast] + 0.00815485 Phosphatidylglycerol(16:0/16:1(3E)) [chloroplast] + 0.00841604 Phosphatidylglycerol(16:1(9Z)/16:1(3E)) [chloroplast] + 0.0042769 Phosphatidylglycerol (1-(9Z)-octadecenoyl,2-(3E)-hexadecenoyl, 18:1(9Z)/16:1(3E)) [chloroplast] + 0.0108357 Phosphatidylglycerol(20:5(5Z,8Z,11Z,14Z,17Z)/16:1(3E)) [chloroplast] + 0.00129361 Triacylglycerol (16:1(9Z)/16:0/18:1(9Z)) [chloroplast] + 0.00208568 Triacylglycerol (16:1(9Z)/16:1(9Z)/16:0) [chloroplast] + 0.0023914 Triacylglycerol (16:1(9Z)/16:1(9Z)/16:1(9Z)) [chloroplast] + 0.00159934 Triacylglycerol (16:1(9Z)/16:1(9Z)/18:1(9Z)) [chloroplast] + 0.000987864 Triacylglycerol (18:1(9Z)/16:0/16:0) [chloroplast] + 0.00129361 Triacylglycerol (18:1(9Z)/16:0/16:1(9Z)) [chloroplast] + 0.00159934 Triacylglycerol (18:1(9Z)/16:1(9Z)/16:1(9Z)) [chloroplast] + 0.000807278 Triacylglycerol (18:1(9Z)/16:1(9Z)/18:1(9Z)) [chloroplast] + 0.031729 D-Galactose [cytosol] + 0.00571353 1,2-Diacyl-3-O-galactosyl-sn-glycerol(20:5(5Z,8Z,11Z,14Z,17Z)/20:5(5Z,8Z,11Z,14Z,17Z)) [cytosol] + 0.00620046 1,2-Diacyl-3-O-galactosyl-sn-glycerol(20:5(5Z,8Z,11Z,14Z,17Z)/16:1(9Z)) [cytosol] + 0.00243915 1,2-Diacyl-3-O-galactosyl-sn-glycerol(14:0/16:0) [cytosol] + 0.00221777 1,2-Diacyl-3-beta-D-galactosyl-sn-glycerol (n-C16) [cytosol] + 0.000814328 Monogalactosyldiacylglycerol (1-(9Z)-octadecenoyl,2-(9Z)-hexadecenoyl, 18:1(9Z)/16:1(9Z)) [cytosol] + 0.00247764 Digalactosyl-diacylglycerol(20:5(5Z,8Z,11Z,14Z,17Z)/20:5(5Z,8Z,11Z,14Z,17Z)) [cytosol] + 0.00687607 Digalactosyl-diacylglycerol(20:5(5Z,8Z,11Z,14Z,17Z)/16:1(9Z)) [cytosol] + 0.00608767 Digalactosyl-diacylglycerol(14:0/16:0) [cytosol] + 0.00579343 Digalactosyl-diacylglycerol(n-C16) [cytosol] + 0.00565238 Digalactosyldiacylglycerol (1-(9Z)-octadecenoyl,2-(9Z)-hexadecenoyl, 18:1(9Z)/16:1(9Z)) [cytosol] + 0.00210671 DTTP [cytosol] + 0.00200541 DCTP [cytosol] + 0.00210671 DATP [cytosol] + 0.031729 L-Galactose [cytosol] + 1.29029 D-Mannose [cytosol] + 0.000547506 Chlorophyll c1 [chloroplast] + 0.000972782 Chlorophyll c2 [chloroplast] + 0.000442406 Beta-Carotene [chloroplast] + 0.00406176 Fucoxanthin [chloroplast] + 0.0833751 UDP-beta-L-rhamnose [cytosol] + 0.00159934 Triacylglycerol (16:1(9Z)/16:1(9Z)/18:1(9Z)) [cytosol] + 0.00208568 Triacylglycerol (16:1(9Z)/16:1(9Z)/16:0) [cytosol] + 0.00129361 Triacylglycerol (16:1(9Z)/16:0/18:1(9Z)) [cytosol] + 0.00336925 1,2-Diacyl-3-O-galactosyl-sn-glycerol(18:0/16:1(9Z)) [chloroplast] + 0.000672042 1,2-Diacyl-3-O-galactosyl-sn-glycerol(18:0/16:2(9Z,12Z)) [chloroplast] + 0.00335347 1,2-Diacyl-3-O-galactosyl-sn-glycerol(16:1(9Z)/18:1(9Z)) [chloroplast] + 0.00750571 Sulfoquinovosyldiacylglycerol (n-C16 0) [chloroplast] + 0.00228852 Sulfoquinovosyl diacylglycerol(16:1(9Z)/24:0) [cytosol] + 0.00769877 Sulfoquinovosyl diacylglycerol(16:2(9Z,12Z)/16:0) [chloroplast] + 0.00089059 Phosphatidylcholine (20:5(5Z,8Z,11Z,14Z,17Z)/16:2(9Z,12Z)) [cytosol] + 0.00177992 Triacylglycerol (16:1(9Z)/16:0/16:0) [chloroplast] + 0.00166237 Triacylglycerol (14:0/16:1(9Z)/16:1(9Z)) [cytosol] + 0.00135664 Triacylglycerol (14:0/16:1(9Z)/16:0) [cytosol] + 0.00177992 Triacylglycerol (16:1(9Z)/16:0/16:0) [cytosol] + 0.00143947 Triacylglycerol (16:1(9Z)/16:0/20:5(5Z,8Z,11Z,14Z,17Z)) [cytosol] -> Biomass: total [cytosol]. Biomass equation for model testing, no gene assigned.

Modeling: ATP maintenance
- H2O + ATP -> H+ + Phosphate + ADP in the chloroplast. Non-growth associated ATP maintenance (EC 3.6.1.15, 3.6.1.3, 3.6.1.5), no gene assigned.
- H2O + ATP -> H+ + Phosphate + ADP in the mitochondrion. ATP phosphohydrolase, mitochondria (EC 3.6.1.15, 3.6.1.3, 3.6.1.5), no gene assigned.